One subsystem of 273121.8 (emmamglass/PATHGENN), a genome-scale metabolic model of Wolinella succinogenes DSM 1740: 25 reactions and 24 genes.
The model file names no subsystems; reactions are grouped by the subsystem or pathway that their identifiers have in BiGG, VMH, KEGG or MetaCyc, so a group may be only a fragment of its pathway.
Gene identifiers with a prefix, such as wsu:WS0553, appear to be sequence matches in KEGG and can belong to other species.

1. Serine Acetyltransferase, EC 2.3.1.30
   Acetyl-CoA + L-Serine ⇌ CoA + O-Acetyl-L-serine  (cytosol)
   Genes: wsu:WS0553

2. Cysteine Synthase, EC 2.5.1.47, 2.5.1.65
   H2S + O-Acetyl-L-serine → Acetate + L-Cysteine  (cytosol)
   Genes: wsu:WS1188

3. CGT, EC 2.6.1.1, 2.6.1.3
   Mercaptopyruvate + L-Glutamate ⇌ 2-Oxoglutarate + L-Cysteine  (cytosol)
   Genes: wsu:WS0310

4. L-Cysteate:2-oxoglutarate aminotransferase, EC 2.6.1.1
   L-Cysteate + 2-Oxoglutarate ⇌ 3-Sulfopyruvate + L-Glutamate  (cytosol)
   Genes: wsu:WS0310

5. 3-Sulfino-L-Alanine:2-Oxoglutarate Aminotransferase, EC 2.6.1.1
   3-Sulfinoalanine + 2-Oxoglutarate ⇌ 3-Sulfinopyruvate + L-Glutamate  (cytosol)
   Genes: wsu:WS0310

6. (R)-2-hydroxyacid:NAD+ oxidoreductase, EC 1.1.1.272, 1.1.1.337
   (2R)-3-Sulfolactate + NAD ⇌ NADH + H+ + 3-Sulfopyruvate  (cytosol)
   Genes: wsu:WS1064

7. L-Cysteine Hydrogen-Sulfide-Lyase (Deaminating; Pyruvate-Forming), EC 4.1.99.1, 4.4.1.1, 4.4.1.28
   H2O + L-Cysteine → NH3 + Pyruvate + H+ + H2S  (cytosol)
   Genes: wsu:WS0402

8. 3-Mercaptopyruvate:cyanide sulfurtransferase, EC 2.8.1.2
   Sulfite + Mercaptopyruvate ⇌ Pyruvate + H2S2O3  (cytosol)
   Genes: ipo:Ilyop_2771

9. L-Cystine L-Cysteine-Lyase (Deaminating), EC 4.4.1.1, 4.4.1.8
   L-Cystine + H2O ⇌ Thiocysteine + NH3 + Pyruvate  (cytosol)
   Genes: wsu:WS0402

10. O-Acetyl-L-Homoserine:Hydrogen Sulfide S-(3-Amino-3-Carboxypropyl)Transferase, EC 2.5.1.49, 4.2.99.10
   O-Acetyl-L-homoserine + H2S → Acetate + Homocysteine  (cytosol)
   Genes: wsu:WS1015 or wsu:WS1894 or wsu:WS1012

11. 5-Methyltetrahydrofolate:L-homocysteine S-methyltransferase, EC 2.1.1.13
   Homocysteine + 5-Methyltetrahydrofolate ⇌ Tetrahydrofolate + L-Methionine  (cytosol)
   Genes: wsu:WS1234 or daa:AKL17_2636

12. Methionine Adenosyltransferase, EC 2.5.1.6
   H2O + ATP + L-Methionine → Phosphate + PPi + S-Adenosyl-L-methionine + H+  (cytosol)
   Genes: wsu:WS1994

13. DNA (cytosine-5-)-methyltransferase, EC 2.1.1.37
   DNA cytosine + S-Adenosyl-L-methionine ⇌ DNA 5-methylcytosine + S-Adenosyl-homocysteine + H+  (cytosol)
   Genes: mgy:MGMSRv2__4029 or echg:FY206_05140 or ank:AnaeK_3948

14. S-Adenosyl-L-homocysteine homocysteinylribohydrolase, EC 3.2.2.9
   H2O + S-Adenosyl-homocysteine ⇌ S-Ribosylhomocysteine + Adenine  (cytosol)
   Genes: hrb:Hrubri_4278 or wsu:WS0528

15. 5'-methylthioadenosine nucleosidase, EC 3.2.2.16, 3.2.2.9
   H2O + 5-Methylthioadenosine ⇌ 5-Methylthio-D-ribose + Adenine  (cytosol)
   Genes: hrb:Hrubri_4278 or wsu:WS0528

16. ATP:S5-methyl-5-thio-D-ribose 1-phosphotransferase, EC 2.7.1.100
   ATP + 5-Methylthio-D-ribose → ADP + H+ + methylthioribose-1-phosphate  (cytosol)
   Genes: wsu:WS0654

17. 5-Methylthio-5-deoxy-D-ribose-1-phosphate ketol-isomerase, EC 5.3.1.23
   methylthioribose-1-phosphate ⇌ methylthioribulose-1-phosphate  (cytosol)
   Genes: aae:aq_2114

18. S-(5-deoxy-D-ribos-5-yl)-L-homocysteine homocysteine-lyase[(4S)-4,5-dihydroxypentan-2,3-dione-forming], EC 4.4.1.21
   S-Ribosylhomocysteine → N-(3-Oxododecanoyl)homoserine lactone + Homocysteine  (cytosol)
   Genes: wsu:WS2126

19. 5-Methyltetrahydropteroyltriglutamate---Homocysteine S-Methyltransferase, EC 2.1.1.14
   Homocysteine + 5-Methyltetrahydropteroyltri-L-glutamate → L-Methionine + Tetrahydropteroyltri-L-glutamate  (cytosol)
   Genes: wsu:WS0269 or wsu:WS1831

20. S-Adenosyl-L-Homocysteine Hydrolase, EC 3.3.1.1
   H2O + S-Adenosyl-homocysteine ⇌ Homocysteine + Adenosine  (cytosol)

21. Beta-cystathionase, EC 4.4.1.8
   (2R)-2-azaniumyl-4-{[(2R)-2-azaniumyl-2-carboxylatoethyl]sulfanyl}butanoate + H2O → NH3 + Pyruvate + Homocysteine  (cytosol)
   Genes: wsu:WS0402

22. Homoserine O-Succinyltransferase, EC 2.3.1.46
   Succinyl-CoA + L-Homoserine → O-Succinyl-L-homoserine + CoA  (cytosol)
   Genes: wsu:WS1893

23. Acetyl-CoA:L-homoserine O-acetyltransferase, EC 2.3.1.31
   Acetyl-CoA + L-Homoserine → CoA + O-Acetyl-L-homoserine  (cytosol)
   Genes: wsu:WS1893

24. Putrescine Aminopropyltransferase, EC 2.5.1.16
   Putrescine + S-Adenosylmethioninamine ⇌ Spermidine + H+ + 5-Methylthioadenosine  (cytosol)
   Genes: wsu:WS2148

25. S-Adenosylmethioninamine:Spermidine 3-Aminopropyltransferase, EC 2.5.1.16, 2.5.1.22
   Spermine + H+ + 5-Methylthioadenosine ⇌ Spermidine + S-Adenosylmethioninamine  (cytosol)
   Genes: wsu:WS2148

Genes: wsu:WS0310, wsu:WS1234, daa:AKL17_2636, mgy:MGMSRv2__4029, echg:FY206_05140, ank:AnaeK_3948, aae:aq_2114, wsu:WS1015, wsu:WS1894, wsu:WS1012, wsu:WS0269, wsu:WS1831, wsu:WS2148, wsu:WS0553, hrb:Hrubri_4278, wsu:WS0528, wsu:WS0654, ipo:Ilyop_2771, wsu:WS1994, wsu:WS1064, wsu:WS1188, wsu:WS2126, wsu:WS0402, wsu:WS1893

Subsystem: Cysteine and methionine metabolism